Pathway: Nucleotide metabolism - Blautia luti
KEGG pathway blui01232
Organism: Blautia luti (Prokaryotes > Bacteria > Clostridia > Blautia)
Derived from the reference map by orthology, which does not show that the pathway is active here.
Only part of this genome's gene assignments is listed here.
Class: Pathway map

Guanine ribonucleotide biosynthesis, IMP => GDP,GTP (module M00050, partly present)
(1) IMP => Xanthosine 5'-phosphate. IMP + NAD+ + H2O <=> Xanthosine 5'-phosphate + NADH + H+ (R01130, EC 1.1.1.205). Catalysed by IMP dehydrogenase: guaB (Blut17040_07340).
(2) Xanthosine 5'-phosphate => GMP. ATP + Xanthosine 5'-phosphate + Ammonia <=> AMP + Diphosphate + GMP (R01230, EC 6.3.5.2). Catalysed by GMP synthase (glutamine-hydrolysing): guaA (Blut17040_31790). Alternatively: ATP + Xanthosine 5'-phosphate + L-Glutamine + H2O <=> AMP + Diphosphate + GMP + L-Glutamate (R01231, EC 6.3.5.2). Catalysed by GMP synthase (glutamine-hydrolysing): guaA.
(3) GMP <=> GDP. ATP + GMP <=> ADP + GDP (R00332, EC 2.7.4.8). Catalysed by guanylate kinase: gmk (Blut17040_12670).
(4) GDP <=> GTP. Reaction R00330.

Adenine ribonucleotide biosynthesis, IMP => ADP,ATP (module M00049, partly present)
(1) IMP => N6-(1,2-Dicarboxyethyl)-AMP. GTP + IMP + L-Aspartate <=> GDP + Orthophosphate + N6-(1,2-Dicarboxyethyl)-AMP (R01135, EC 6.3.4.4). Catalysed by adenylosuccinate synthase: Blut17040_24080.
(2) N6-(1,2-Dicarboxyethyl)-AMP => AMP. N6-(1,2-Dicarboxyethyl)-AMP <=> Fumarate + AMP (R01083, EC 4.3.2.2). Catalysed by adenylosuccinate lyase: purB (Blut17040_24090).
(3) AMP <=> ADP. ATP + AMP <=> 2 ADP (R00127, EC 2.7.4.3). Catalysed by adenylate kinase: Blut17040_25360.
(4) ADP <=> ATP. Reaction R00331.

Pyrimidine ribonucleotide biosynthesis, UMP => UDP/UTP,CDP/CTP (module M00052, partly present)
(1) UMP <=> UDP. ATP + UMP <=> ADP + UDP (R00158, EC 2.7.4.22). Catalysed by uridylate kinase: pyrH (Blut17040_09070).
(2) UDP <=> UTP. Reaction R00156.
(3) UTP => CTP. ATP + UTP + Ammonia <=> ADP + Orthophosphate + CTP (R00571, EC 6.3.4.2). Catalysed by CTP synthase: Blut17040_10610. Alternatively: ATP + UTP + L-Glutamine + H2O <=> ADP + Orthophosphate + CTP + L-Glutamate (R00573, EC 6.3.4.2). Catalysed by CTP synthase: Blut17040_10610.
(4) CTP <=> CDP. Reaction R00570.

Guanine ribonucleotide degradation, GMP => Urate (module M00959, partly present)
(1) GMP => Guanosine. Reaction R01227.
(2) Guanosine <=> Guanine. Guanosine + Orthophosphate <=> Guanine + alpha-D-Ribose 1-phosphate (R02147, EC 2.4.2.1). Catalysed by purine-nucleoside phosphorylase: deoD (Blut17040_03750); purine-nucleoside/S-methyl-5'-thioadenosine phosphorylase / adenosine deaminase: pgeF (Blut17040_19350).
(3) Guanine => Xanthine. Guanine + H2O <=> Xanthine + Ammonia (R01676, EC 3.5.4.3). Catalysed by guanine deaminase: Blut17040_03790.
(4) Xanthine => Urate. Xanthine + NAD+ + H2O <=> Urate + NADH + H+ (R02103, EC 1.17.1.4). Catalysed by xanthine dehydrogenase molybdenum-binding subunit: xdhA (Blut17040_19680); xanthine dehydrogenase FAD-binding subunit: xdhB (Blut17040_19670); xanthine dehydrogenase iron-sulfur-binding subunit: Blut17040_19660.

Further reactions
dUTP => dUMP. dUTP + H2O <=> dUMP + Diphosphate (R02100, EC 3.6.1.23). Catalysed by dUTP diphosphatase: Blut17040_09440.
dUMP => dTMP. dUMP + 5,10-Methylenetetrahydrofolate <=> Dihydrofolate + dTMP (R02101, EC 2.1.1.45). Catalysed by thymidylate synthase: Blut17040_07170.
Adenosine => Inosine. Adenosine + H2O <=> Inosine + Ammonia (R01560, EC 3.5.4.4). Catalysed by purine-nucleoside/S-methyl-5'-thioadenosine phosphorylase / adenosine deaminase: pgeF.
Inosine <=> Hypoxanthine. Inosine + Orthophosphate <=> Hypoxanthine + alpha-D-Ribose 1-phosphate (R01863, EC 2.4.2.1). Catalysed by purine-nucleoside phosphorylase: deoD; purine-nucleoside/S-methyl-5'-thioadenosine phosphorylase / adenosine deaminase: pgeF.
Hypoxanthine => Xanthine. Hypoxanthine + NAD+ + H2O <=> Xanthine + NADH + H+ (R01768, EC 1.17.1.4). Catalysed by xanthine dehydrogenase molybdenum-binding subunit: xdhA; xanthine dehydrogenase FAD-binding subunit: xdhB; xanthine dehydrogenase iron-sulfur-binding subunit: Blut17040_19660.
Adenine <=> AMP. AMP + Diphosphate <=> Adenine + 5-Phospho-alpha-D-ribose 1-diphosphate (R00190, EC 2.4.2.7). Catalysed by adenine phosphoribosyltransferase: Blut17040_21460.
Adenine => Hypoxanthine. Adenine + H2O <=> Hypoxanthine + Ammonia (R01244, EC 3.5.4.2). Catalysed by adenine deaminase: ade (Blut17040_07530).
Hypoxanthine => IMP. IMP + Diphosphate <=> Hypoxanthine + 5-Phospho-alpha-D-ribose 1-diphosphate (R01132, EC 2.4.2.8). Catalysed by hypoxanthine phosphoribosyltransferase: hpt (Blut17040_06600).
dGTP => Deoxyguanosine. dGTP + H2O <=> Deoxyguanosine + Triphosphate (R01856, EC 3.1.5.1). Catalysed by dGTPase: Blut17040_09160.
Deoxyguanosine <=> Guanine. Deoxyguanosine + Orthophosphate <=> Guanine + 2-Deoxy-D-ribose 1-phosphate (R01969, EC 2.4.2.1). Catalysed by purine-nucleoside phosphorylase: deoD.
Guanine => GMP. GMP + Diphosphate <=> Guanine + 5-Phospho-alpha-D-ribose 1-diphosphate (R01229, EC 2.4.2.22, 2.4.2.8). Catalysed by hypoxanthine phosphoribosyltransferase: hpt; xanthine phosphoribosyltransferase: Blut17040_25230.
dGMP <=> dGDP. ATP + dGMP <=> ADP + dGDP (R02090, EC 2.7.4.8). Catalysed by guanylate kinase: gmk.
Uracil => UMP. UMP + Diphosphate <=> Uracil + 5-Phospho-alpha-D-ribose 1-diphosphate (R00966, EC 2.4.2.9). Catalysed by uracil phosphoribosyltransferase: upp (Blut17040_30490).
Uridine => UMP. ATP + Uridine <=> ADP + UMP (R00964, EC 2.7.1.48). Catalysed by uridine kinase: Blut17040_09210, udk (Blut17040_28280).
Uridine => UMP. GTP + Uridine <=> GDP + UMP (R00968, EC 2.7.1.48). Catalysed by uridine kinase: Blut17040_09210, udk.
Cytidine => CMP. ATP + Cytidine <=> ADP + CMP (R00513, EC 2.7.1.48). Catalysed by uridine kinase: Blut17040_09210, udk.
CMP <=> CDP. ATP + CMP <=> ADP + CDP (R00512, EC 2.7.4.25). Catalysed by CMP/dCMP kinase: cmk (Blut17040_13080).
Cytidine => CMP. GTP + Cytidine <=> GDP + CMP (R00517, EC 2.7.1.48). Catalysed by uridine kinase: Blut17040_09210, udk.
dCMP => dUMP. dCMP + H2O <=> dUMP + Ammonia (R01663, EC 3.5.4.12). Catalysed by dCMP deaminase: Blut17040_06500.
dCMP <=> dCDP. ATP + dCMP <=> ADP + dCDP (R01665, EC 2.7.4.25). Catalysed by CMP/dCMP kinase: cmk.
dTTP => dTMP. dTTP + H2O <=> dTMP + Diphosphate (R11323, EC 3.6.1.-). Catalysed by nucleoside triphosphate pyrophosphatase: Blut17040_08570.
Adenosine <=> Adenine. Adenosine + Orthophosphate <=> Adenine + alpha-D-Ribose 1-phosphate (R01561, EC 2.4.2.1). Catalysed by purine-nucleoside phosphorylase: deoD; purine-nucleoside/S-methyl-5'-thioadenosine phosphorylase / adenosine deaminase: pgeF.
Xanthine => Xanthosine 5'-phosphate. Xanthosine 5'-phosphate + Diphosphate <=> Xanthine + 5-Phospho-alpha-D-ribose 1-diphosphate (R02142, EC 2.4.2.22, 2.4.2.8). Catalysed by hypoxanthine phosphoribosyltransferase: hpt; xanthine phosphoribosyltransferase: Blut17040_25230.
Xanthosine <=> Xanthine. Xanthosine + Orthophosphate <=> Xanthine + alpha-D-Ribose 1-phosphate (R02297, EC 2.4.2.1). Catalysed by purine-nucleoside phosphorylase: deoD.
ATP => dATP. ATP + Formate <=> dATP + CO2 + H2O (R11634, EC 1.1.98.6). Catalysed by ribonucleoside-triphosphate reductase (formate): nrdD (Blut17040_27880), Blut17040_28070.
GTP => dGTP. GTP + Formate <=> dGTP + CO2 + H2O (R11633, EC 1.1.98.6). Catalysed by ribonucleoside-triphosphate reductase (formate): nrdD, Blut17040_28070.
UTP => UMP. UTP + H2O <=> UMP + Diphosphate (R00662, EC 3.6.1.-). Catalysed by nucleoside triphosphate pyrophosphatase: Blut17040_08570.
UTP => dUTP. UTP + Formate <=> dUTP + CO2 + H2O (R11635, EC 1.1.98.6). Catalysed by ribonucleoside-triphosphate reductase (formate): nrdD, Blut17040_28070.
CTP => CMP. CTP + H2O <=> CMP + Diphosphate (R00515, EC 3.6.1.-). Catalysed by nucleoside triphosphate pyrophosphatase: Blut17040_08570.
CTP => dCTP. CTP + Formate <=> dCTP + CO2 + H2O (R11636, EC 1.1.98.6). Catalysed by ribonucleoside-triphosphate reductase (formate): nrdD, Blut17040_28070.
XTP => Xanthosine 5'-phosphate. XTP + H2O <=> Xanthosine 5'-phosphate + Diphosphate (R02720, EC 3.6.1.66). Catalysed by XTP/dITP diphosphohydrolase: Blut17040_03720.
dITP => 2'-Deoxyinosine 5'-phosphate. dITP + H2O <=> 2'-Deoxyinosine 5'-phosphate + Diphosphate (R03531, EC 3.6.1.66). Catalysed by XTP/dITP diphosphohydrolase: Blut17040_03720.
Deoxyinosine <=> Hypoxanthine. Deoxyinosine + Orthophosphate <=> Hypoxanthine + 2-Deoxy-D-ribose 1-phosphate (R02748, EC 2.4.2.1). Catalysed by purine-nucleoside phosphorylase: deoD.
dAMP <=> dADP. ATP + dAMP <=> ADP + dADP (R01547, EC 2.7.4.3). Catalysed by adenylate kinase: Blut17040_25360.
Deoxyadenosine <=> Adenine. Deoxyadenosine + Orthophosphate <=> Adenine + 2-Deoxy-D-ribose 1-phosphate (R02557, EC 2.4.2.1). Catalysed by purine-nucleoside phosphorylase: deoD.
